Methionine Metabolism in Pseudomonas aeruginosa PAO1
Subsystem of pair4_20-220GAP (csiro/PLUM), a genome-scale metabolic model of Pseudomonas aeruginosa PAO1. It holds 9 reactions and 8 genes.
The model file names no subsystems; reactions are grouped by the subsystem or pathway that their identifiers have in BiGG, VMH, KEGG or MetaCyc, so a group may be only a fragment of its pathway.

1. O-acetylhomoserine (thiol)-lyase (AHSERL), EC 2.5.1.49
   O-Acetyl-L-homoserine + Methanethiol -> Acetate + H+ + L-Methionine  (cytosol)
   Genes: metY [PA5025]

2. methionine adenosyltransferase (METAT), EC 2.5.1.6
   ATP + H2O + L-Methionine -> S-Adenosyl-L-methionine + Phosphate + Diphosphate  (cytosol)
   Genes: metK [PA0546]

3. 1,2-dihydroxy-3-keto-5-methylthiopentene dioxygenase (2-keto-4-methylthiobutyrate) (DKMD2K)
   1,2-dihydroxy-3-keto-5-methylthiopentene + O2 -> 2-keto-4-methylthiobutyrate + Formate  (cytosol)
   Genes: PA1684

4. homoserine O-succinyltransferase (HSST), EC 2.3.1.46
   L-Homoserine + Succinyl-CoA -> CoA + O-Succinyl-L-homoserine  (cytosol)
   Genes: metX [PA0390]

5. O-succinylhomoserine lyase (L-cysteine) (SHSL1), EC 2.5.1.48
   L-Cysteine + O-Succinyl-L-homoserine -> L-Cystathionine + H+ + Succinate  (cytosol)
   Genes: PA0400

6. cystathionine g-lyase (CYSTGL), EC 4.4.1.1
   L-Cystathionine + H2O -> 2-Oxobutanoate + L-Cysteine + Ammonium  (cytosol)
   Genes: PA0400

7. O-succinylhomoserine lyase (H2S) (SHSL2), EC 2.5.1.-, 2.5.1.48
   Hydrogen sulfide + O-Succinyl-L-homoserine -> L-Homocysteine + Succinate  (cytosol)
   Genes: metZ [PA3107]

8. cystathionine b-synthase (CYSTS), EC 4.2.1.22
   L-Homocysteine + L-Serine -> L-Cystathionine + H2O  (cytosol)
   Genes: PA0399

9. methionine synthase (METS), EC 2.1.1.13
   5-Methyltetrahydrofolate + L-Homocysteine -> H+ + L-Methionine + 5,6,7,8-Tetrahydrofolate  (cytosol)
   Genes: metH [PA1843]